Dioxin degradation in Lactococcus lactis subsp. cremoris UC509.9
Subsystem of Path2Models BMID000000142277, a genome-scale metabolic model of Lactococcus lactis subsp. cremoris UC509.9. It holds 2 reactions and 2 genes.
The model assigns no subsystems; reactions are grouped by the KEGG pathway of their KEGG reaction, so a group may be only a fragment of its pathway. Arrows are two-way because the pipeline did not curate directions.

1. acetaldehyde:NAD+ oxidoreductase (CoA-acetylating) (MNXR353_i), EC 1.2.1.10
   H(+) + NADH(2-) + acetyl-CoA(4-) ⇌ CoA + acetaldehyde + NAD(+)  (intracellular)
   Genes: uc509_2132

2. R03966 (MNXR59574_i), EC 5.3.2.-, 5.3.2.6
   (3E)-2-oxohex-3-enedioate ⇌ (3E)-2-oxohex-3-enedioate  (intracellular)
   Genes: uc509_0581